Thiamine metabolism in Escherichia coli 2719100
Subsystem of AGORA2 Escherichia coli 2719100, a genome-scale metabolic model of Escherichia coli 2719100, version 2.01. It holds 15 reactions and 21 genes.

- 5-amino-1-(5-phospho-D-ribosyl)imidazole + Water -> 4-Amino-5-hydroxymethyl-2-methylpyrimidine + glycolaldehyde + 0.5 O2 + hydrogenphosphate in the cytosol. 4-amino-5-hydroxymethyl-2-methylpyrimidine synthetase, encoded by EC2719100_RS24710.
- 4-Amino-5-hydroxymethyl-2-methylpyrimidine + ATP -> 4-Amino-2-methyl-5-phosphomethylpyrimidine + ADP + proton in the cytosol. hydroxymethylpyrimidine kinase (ATP) (EC 2.7.1.49), encoded by EC2719100_RS13580.
- 4-Amino-2-methyl-5-phosphomethylpyrimidine + ATP -> 2-Methyl-4-amino-5-hydroxymethylpyrimidine diphosphate + ADP in the cytosol. phosphomethylpyrimidine kinase (EC 2.7.4.7), encoded by 1116119.3.2701_18.peg.
- 2-Methyl-4-amino-5-hydroxymethylpyrimidine diphosphate + 4-Methyl-5-(2-phosphoethyl)-thiazole + proton -> Diphosphate + Thiamin monophosphate in the cytosol. thiamine-phosphate diphosphorylase (EC 2.5.1.3), encoded by EC2719100_RS24705.
- Water + Thiamin monophosphate -> hydrogenphosphate + Thiamin in the cytosol. Thiamin Phosphatase (EC 3.1.3.1, 3.1.3.100, 3.1.3.2), no gene assigned.
- ATP + Thiamin -> ADP + proton + Thiamin monophosphate in the cytosol. thiamine kinase (EC 2.7.1.89), encoded by EC2719100_RS07965 or WP_001116577.1.
- ATP + Thiamin monophosphate -> ADP + Thiamine diphosphate in the cytosol. thiamine-phosphate kinase (EC 2.7.4.16), encoded by WP_000742107.1 or EC2719100_RS03965.
- 2-Methyl-4-amino-5-hydroxymethylpyrimidine diphosphate + 4-Methyl-5-[2-(phosphonooxy)ethyl]-1,3-thiazole-2-carboxylate + 2 proton <-> Carbon dioxide + Diphosphate + Thiamin monophosphate in the cytosol. Thiamine-phosphate diphosphorylase, encoded by 1116119.3.4933_5.peg.
- Water + Thiamin -> 4-Amino-5-hydroxymethyl-2-methylpyrimidine + 4-Methyl-5-(2-hydroxyethyl)-thiazole + proton in the cytosol. thiaminase (EC 3.5.99.2), encoded by EC2719100_RS05125 or WP_000766881.1 or WP_001237072.1.
- 4-Methyl-5-(2-hydroxyethyl)-thiazole + ATP -> 4-Methyl-5-(2-phosphoethyl)-thiazole + ADP + proton in the cytosol. hydroxyethylthiazole kinase (EC 2.7.1.50), encoded by WP_001195592.1 or EC2719100_RS13585.
- 5-amino-1-(5-phospho-D-ribosyl)imidazole + Water + Nicotinamide adenine dinucleotide -> 4-Amino-2-methyl-5-phosphomethylpyrimidine + 2 Formate + 3 proton + Nicotinamide adenine dinucleotide - reduced in the cytosol. 4-amino-2-methyl-5-phosphomethylpyrimidine synthetase, no gene assigned.
- 5-amino-1-(5-phospho-D-ribosyl)imidazole + S-Adenosyl-L-methionine -> 4-Amino-2-methyl-5-phosphomethylpyrimidine + carbon monoxide + 5-Deoxyadenosine + Formate + 2 proton + L-methionine in the cytosol. 4-amino-2-methyl-5-phosphomethylpyrimidine synthetase, encoded by 1116119.3.4934_16.peg.
- Adenylyl-[ThiS protein] + S-sulfanylcysteine-[IscS protein] + Nicotinamide adenine dinucleotide phosphate - reduced <-> AMP + HS-[IscS protein] + Nicotinamide adenine dinucleotide phosphate + Thiocarboxy-[ThiS protein] in the cytosol. tRNA uracil 4-sulfurtransferase, encoded by 1116119.3.796_21.peg.
- 1-deoxy-D-xylulose 5-phosphate + Iminoglycine + Thiocarboxy-[ThiS protein] <-> 2-[(2R,5Z)-2-Carboxy-4-methylthiazol-5(2H)-ylidene]ethyl phosphate + 2 Water + proton + [ThiS protein] in the cytosol. Thiazole synthase, encoded by 1116119.3.4930.peg.
- ATP + L-cysteine + 1-deoxy-D-xylulose 5-phosphate + L-tyrosine -> 4-Hydroxy-benzyl alcohol + 4-Methyl-5-(2-phosphoethyl)-thiazole + L-alanine + AMP + Carbon dioxide + Water + proton + Diphosphate in the cytosol. thiazole phosphate synthesis, encoded by EC2719100_RS24700 and unknown genes and EC2719100_RS24690 and (EC2719100_RS24695 or WP_001166232.1).

Genes: EC2719100_RS24710, 1116119.3.4934_16.peg, 1116119.3.4930.peg, WP_001195592.1, EC2719100_RS13585, EC2719100_RS13580, 1116119.3.2701_18.peg, 1116119.3.796_21.peg, EC2719100_RS24700, EC2719100_RS24690, EC2719100_RS24695, WP_001166232.1, EC2719100_RS07965, WP_001116577.1, EC2719100_RS05125, WP_000766881.1, WP_001237072.1, WP_000742107.1, EC2719100_RS03965, EC2719100_RS24705, 1116119.3.4933_5.peg